Retinol metabolism in Agrobacterium vitis (strain S4 / ATCC BAA-846)
Subsystem of Path2Models BMID000000141684, a genome-scale metabolic model of Agrobacterium vitis (strain S4 / ATCC BAA-846). It holds 3 reactions and 8 genes.
The model assigns no subsystems; reactions are grouped by the KEGG pathway of their KEGG reaction, so a group may be only a fragment of its pathway. Arrows are two-way because the pipeline did not curate directions.

1. retinol:NAD+ oxidoreductase (MNXR4592_i), EC 1.1.1.1, 1.1.1.105
   H(+) + NADH(2-) + retinal <=> all-trans-retinol + NAD(+)  (intracellular)
   Genes: Avi_2036 or Avi_2506 or Avi_5768 or Avi_8187 or Avi_9223

2. retinol: NADP+ oxidoreductase (MNXR4593_i), EC 1.1.1.-, 1.1.1.105, 1.1.1.300
   H(+) + retinal + NADPH <=> all-trans-retinol + NADP(+)  (intracellular)
   Genes: Avi_2036 or Avi_2506 or Avi_5768 or Avi_8187 or Avi_9223

3. retinyl-palmitate palmitohydrolase (MNXR6164_i), EC 3.1.1.-, 3.1.1.1, 3.1.1.13, 3.1.1.21, 3.1.1.3, 3.1.1.64
   H2O + all-trans-retinyl palmitate <=> H(+) + palmitate + all-trans-retinol  (intracellular)
   Genes: MetaCyc_GH2Y_4582_MONOMER or MetaCyc_GH2Y_3750_MONOMER or MetaCyc_GH2Y_441_MONOMER

Genes: Avi_2036, Avi_2506, Avi_5768, Avi_8187, Avi_9223, MetaCyc_GH2Y_4582_MONOMER, MetaCyc_GH2Y_3750_MONOMER, MetaCyc_GH2Y_441_MONOMER